A KEGG organism pathway
Organism: Mycoplasmoides gallisepticum R(high) (Prokaryotes > Bacteria > Mycoplasmatota > Mycoplasmoides)
Genes are placed on KEGG's reference pathway by orthology. The organism may not use every step.

[Reaction sequence 1]
(1) Glycerone phosphate <=> D-Glyceraldehyde 3-phosphate. D-Glyceraldehyde 3-phosphate <=> Glycerone phosphate (R01015, EC 5.3.1.1). Catalysed by triosephosphate isomerase (TIM): tpiA (MGAH_0357).
(2) D-Glyceraldehyde 3-phosphate <=> 3-Phospho-D-glyceroyl phosphate. D-Glyceraldehyde 3-phosphate + Orthophosphate + NAD+ <=> 3-Phospho-D-glyceroyl phosphate + NADH + H+ (R01061, EC 1.2.1.12). Catalysed by glyceraldehyde 3-phosphate dehydrogenase (phosphorylating): MGAH_0330, gapd (MGAH_1186).
(3) 3-Phospho-D-glyceroyl phosphate <=> 3-Phospho-D-glycerate. ATP + 3-Phospho-D-glycerate <=> ADP + 3-Phospho-D-glyceroyl phosphate (R01512, EC 2.7.2.3). Catalysed by phosphoglycerate kinase: pgk (MGAH_1187).
(4) 3-Phospho-D-glycerate <=> 2-Phospho-D-glycerate. 2-Phospho-D-glycerate <=> 3-Phospho-D-glycerate (R01518, EC 5.4.2.12). Catalysed by 2,3-bisphosphoglycerate-independent phosphoglycerate mutase: gpmI (MGAH_0356).
(5) 2-Phospho-D-glycerate <=> Phosphoenolpyruvate. 2-Phospho-D-glycerate <=> Phosphoenolpyruvate + H2O (R00658, EC 4.2.1.11). Catalysed by enolase 1/2/3: eno (MGAH_0209).
(6) Phosphoenolpyruvate => Pyruvate. ATP + Pyruvate <=> ADP + Phosphoenolpyruvate (R00200, EC 2.7.1.40). Catalysed by pyruvate kinase: pykF (MGAH_0156).

[Reaction sequence 2]
(1) Pyruvate + Thiamin diphosphate => 2-(alpha-Hydroxyethyl)thiamine diphosphate. Pyruvate + Thiamin diphosphate <=> 2-(alpha-Hydroxyethyl)thiamine diphosphate + CO2 (R00014, EC 1.2.4.1). Catalysed by pyruvate dehydrogenase E1 component subunit alpha: acoA (MGAH_0165); pyruvate dehydrogenase E1 component subunit beta: acoB (MGAH_0164).
(2) 2-(alpha-Hydroxyethyl)thiamine diphosphate + Enzyme N6-(lipoyl)lysine <=> [Dihydrolipoyllysine-residue acetyltransferase] S-acetyldihydrolipoyllysine + Thiamin diphosphate (R03270, EC 1.2.4.1). Catalysed by pyruvate dehydrogenase E1 component subunit alpha: acoA; pyruvate dehydrogenase E1 component subunit beta: acoB.
(3) [Dihydrolipoyllysine-residue acetyltransferase] S-acetyldihydrolipoyllysine <=> Acetyl-CoA + Enzyme N6-(dihydrolipoyl)lysine. Acetyl-CoA + Enzyme N6-(dihydrolipoyl)lysine <=> CoA + [Dihydrolipoyllysine-residue acetyltransferase] S-acetyldihydrolipoyllysine (R02569, EC 2.3.1.12). Catalysed by pyruvate dehydrogenase E2 component (dihydrolipoyllysine-residue acetyltransferase): aceF (MGAH_0162).
Alternative to steps 1-3: Pyruvate => Acetyl-CoA. Pyruvate + CoA + NAD+ <=> Acetyl-CoA + CO2 + NADH + H+ (R00209, EC 1.2.1.104). Catalysed by pyruvate dehydrogenase E1 component subunit alpha: acoA; pyruvate dehydrogenase E1 component subunit beta: acoB; dihydrolipoyl dehydrogenase: lpd (MGAH_0161); pyruvate dehydrogenase E2 component (dihydrolipoyllysine-residue acetyltransferase): aceF.
(4) Enzyme N6-(dihydrolipoyl)lysine <=> Enzyme N6-(lipoyl)lysine. Enzyme N6-(dihydrolipoyl)lysine + NAD+ <=> Enzyme N6-(lipoyl)lysine + NADH + H+ (R07618, EC 1.8.1.4). Catalysed by dihydrolipoyl dehydrogenase: lpd.

[Reaction sequence 3 (genes listed for only part of it)]
(1) alpha-D-Glucose => alpha-D-Glucose 6-phosphate. Reaction R01786 or R02189 or R09085. No gene is listed for this step.
(2) alpha-D-Glucose 6-phosphate <=> D-Fructose 6-phosphate (R13199, EC 5.3.1.9). Catalysed by glucose-6-phosphate isomerase: pgi (MGAH_0457).
(3) D-Fructose 6-phosphate => D-Fructose 1,6-bisphosphate. ATP + D-Fructose 6-phosphate <=> ADP + D-Fructose 1,6-bisphosphate (R00756, EC 2.7.1.11). Catalysed by 6-phosphofructokinase 1: pfkA (MGAH_0157).
(4) D-Fructose 1,6-bisphosphate <=> Glycerone phosphate + D-Glyceraldehyde 3-phosphate (R01068, EC 4.1.2.13). Catalysed by fructose-bisphosphate aldolase, class II: fba (MGAH_0498).
(5) Glycerone phosphate <=> D-Glyceraldehyde 3-phosphate. Reaction R01015 (tpiA), as in step 1 of reaction sequence 1.
(6) D-Glyceraldehyde 3-phosphate <=> 3-Phospho-D-glyceroyl phosphate. Reaction R01061 (MGAH_0330, gapd), as in step 2 of reaction sequence 1.
(7) 3-Phospho-D-glyceroyl phosphate <=> 3-Phospho-D-glycerate. Reaction R01512 (pgk), as in step 3 of reaction sequence 1.
(8) 3-Phospho-D-glycerate <=> 2-Phospho-D-glycerate. Reaction R01518 (gpmI), as in step 4 of reaction sequence 1.
(9) 2-Phospho-D-glycerate <=> Phosphoenolpyruvate. Reaction R00658 (eno), as in step 5 of reaction sequence 1.
(10) Phosphoenolpyruvate => Pyruvate. Reaction R00200 (pykF), as in step 6 of reaction sequence 1.

[Further reactions]
alpha-D-Glucose 6-phosphate <=> beta-D-Glucose 6-phosphate (R02739, EC 5.3.1.9). Catalysed by glucose-6-phosphate isomerase: pgi.
alpha-D-Glucose 6-phosphate <=> beta-D-Fructose 6-phosphate (R02740, EC 5.3.1.9). Catalysed by glucose-6-phosphate isomerase: pgi.
D-Glyceraldehyde 3-phosphate => 3-Phospho-D-glycerate. D-Glyceraldehyde 3-phosphate + NADP+ + H2O <=> 3-Phospho-D-glycerate + NADPH + H+ (R01058, EC 1.2.1.9). Catalysed by glyceraldehyde-3-phosphate dehydrogenase (NADP+): putA (MGAH_0860).
Acetaldehyde <=> Acetate. Acetaldehyde + NAD+ + H2O <=> Acetate + NADH + H+ (R00710, EC 1.2.1.3). Catalysed by aldehyde dehydrogenase (NAD+): MGAH_0590.
(S)-Lactate <=> Pyruvate. (S)-Lactate + NAD+ <=> Pyruvate + NADH + H+ (R00703, EC 1.1.1.27). Catalysed by L-lactate dehydrogenase: ldh (MGAH_0746).
D-Glucose => alpha-D-Glucose 6-phosphate. Protein N(pi)-phospho-L-histidine + D-Glucose <=> Protein histidine + alpha-D-Glucose 6-phosphate (R02738, EC 2.7.1.199). Catalysed by glucose PTS system EIICBA or EIICB component: ptsG_1 (MGAH_0855).

This pathway is Glycolysis / Gluconeogenesis - Mycoplasmoides gallisepticum R(high).
KEGG pathway mgh00010
Class: Metabolism > Carbohydrate metabolism

[Modules complete in this genome]
Glycolysis, core module involving three-carbon compounds (M00002)
Pyruvate oxidation, pyruvate => acetyl-CoA (M00307)
